A KEGG organism pathway
Organism: Methylobacterium sp. NI91 (Prokaryotes > Bacteria > Alphaproteobacteria > Methylobacterium)
Genes are placed on KEGG's reference pathway by orthology. The organism may not use every step.

Reaction sequence 1 (genes listed for only part of it):
(1) GTP => 2,5-Diamino-6-(5-phospho-D-ribosylamino)pyrimidin-4(3H)-one. GTP + 4 H2O <=> Formate + 2,5-Diamino-6-(5-phospho-D-ribosylamino)pyrimidin-4(3H)-one + 2 Orthophosphate (R00425, EC 3.5.4.25). Catalysed by 3,4-dihydroxy 2-butanone 4-phosphate synthase / GTP cyclohydrolase II: ribB (GU700_13700).
(2) 2,5-Diamino-6-(5-phospho-D-ribosylamino)pyrimidin-4(3H)-one => 5-Amino-6-(5'-phosphoribosylamino)uracil. 2,5-Diamino-6-(5-phospho-D-ribosylamino)pyrimidin-4(3H)-one + H2O <=> 5-Amino-6-(5'-phosphoribosylamino)uracil + Ammonia (R03459, EC 3.5.4.26). Catalysed by diaminohydroxyphosphoribosylaminopyrimidine deaminase / 5-amino-6-(5-phosphoribosylamino)uracil reductase: ribD (GU700_14620).
(3) 5-Amino-6-(5'-phosphoribosylamino)uracil => 5-Amino-6-(5'-phospho-D-ribitylamino)uracil. 5-Amino-6-(5'-phospho-D-ribitylamino)uracil + NADP+ <=> 5-Amino-6-(5'-phosphoribosylamino)uracil + NADPH + H+ (R03458, EC 1.1.1.193). Catalysed by diaminohydroxyphosphoribosylaminopyrimidine deaminase / 5-amino-6-(5-phosphoribosylamino)uracil reductase: ribD.
(4) 5-Amino-6-(5'-phospho-D-ribitylamino)uracil => 5-Amino-6-(1-D-ribitylamino)uracil. Reaction R07280. No gene is listed for this step.
(5) New starting compound: D-Ribulose 5-phosphate => L-3,4-Dihydroxybutan-2-one 4-phosphate. D-Ribulose 5-phosphate <=> L-3,4-Dihydroxybutan-2-one 4-phosphate + Formate (R07281, EC 4.1.99.12). Catalysed by 3,4-dihydroxy 2-butanone 4-phosphate synthase / GTP cyclohydrolase II: ribB.
(6) 5-Amino-6-(1-D-ribitylamino)uracil + L-3,4-Dihydroxybutan-2-one 4-phosphate => 6,7-Dimethyl-8-(D-ribityl)lumazine. 5-Amino-6-(1-D-ribitylamino)uracil + L-3,4-Dihydroxybutan-2-one 4-phosphate <=> 6,7-Dimethyl-8-(D-ribityl)lumazine + 2 H2O + Orthophosphate (R04457, EC 2.5.1.78). Catalysed by 6,7-dimethyl-8-ribityllumazine synthase: GU700_14590.
(7) 6,7-Dimethyl-8-(D-ribityl)lumazine => Riboflavin. 2 6,7-Dimethyl-8-(D-ribityl)lumazine <=> Riboflavin + 5-Amino-6-(1-D-ribitylamino)uracil (R00066, EC 2.5.1.9). Catalysed by riboflavin synthase: GU700_14615.
(8) Riboflavin => FMN. ATP + Riboflavin <=> ADP + FMN (R00549, EC 2.7.1.26). Catalysed by riboflavin kinase / FMN adenylyltransferase: GU700_02105.
(9) FMN => FAD. ATP + FMN <=> Diphosphate + FAD (R00161, EC 2.7.7.2). Catalysed by riboflavin kinase / FMN adenylyltransferase: GU700_02105.

Further reactions:
  FMN => Riboflavin. FMN + H2O <=> Riboflavin + Orthophosphate (R00548, EC 3.1.3.2). Catalysed by acid phosphatase (class A): GU700_07765.
  Reduced FMN => Dimethylbenzimidazole. Reduced FMN + Oxygen <=> Dimethylbenzimidazole + D-Erythrose 4-phosphate + H2O (R09083, EC 1.13.11.79). Catalysed by 5,6-dimethylbenzimidazole synthase: bluB (GU700_08925).
  FMN => Reduced FMN. Reduced FMN + NADP+ <=> FMN + NADPH + H+ (R05706, EC 1.5.1.38). Catalysed by FMN reductase: msuE (GU700_15730).
  Dimethylallyl diphosphate => Dimethylallyl phosphate. Dimethylallyl diphosphate + H2O <=> Dimethylallyl phosphate + Orthophosphate (R12896, EC 3.6.1.-). Catalysed by ADP-ribose diphosphatase: GU700_03835.

Compounds on the reference map, across all species:
FAD; GTP; FMN; D-Ribulose 5-phosphate; Dimethylallyl diphosphate; Riboflavin; Ribitol; Reduced riboflavin; 5-Amino-6-(5'-phosphoribosylamino)uracil; 2,5-Diamino-6-(5-phospho-D-ribosylamino)pyrimidin-4(3H)-one; FADH2; Prenol; Lumichrome; Reduced FMN; Dimethylbenzimidazole; 6,7-Dimethyl-8-(D-ribityl)lumazine; 5-Amino-6-(5'-phospho-D-ribitylamino)uracil; 5-Amino-6-(1-D-ribitylamino)uracil; 7-Hydroxy-6-methyl-8-ribityllumazine; L-3,4-Dihydroxybutan-2-one 4-phosphate; 2-Amino-5-formylamino-6-(5-phospho-D-ribosylamino)pyrimidin-4(3H)-one; 2,5-Diamino-6-(5-phospho-D-ribitylamino)pyrimidin-4(3H)-one; Dimethylallyl phosphate; Prenylated FMNH2

This pathway is Riboflavin metabolism - Methylobacterium sp. NI91.
KEGG pathway meni00740
Class: Metabolism > Metabolism of cofactors and vitamins

Related pathways:
  Pentose phosphate pathway; Pentose and glucuronate interconversions; Purine metabolism; Porphyrin metabolism; Terpenoid backbone biosynthesis
